One subsystem of EMBL GEMs Bacteroides coprocola DSM 17136, a genome-scale metabolic model of Bacteroides coprocola DSM 17136: 11 reactions and 11 genes.
The model file names no subsystems; reactions are grouped by the subsystem or pathway that their identifiers have in BiGG, VMH, KEGG or MetaCyc, so a group may be only a fragment of its pathway.

reaction | equation | compartment | EC | gene rule | PMID
L-alanyl-gamma-L-glutamate peptidase | L-alanine-L-glutamate + H2O -> L-Alanine + L-Glutamate | cytosol | 3.4.13.18 | WP_007565312.1 | -
Murein D,D-endopeptidase (murein5px4p) (periplasm) | H2O + Two disacharide linked murein units, pentapeptide crosslinked tetrapeptide (A2pm->D-ala) (middle of chain) -> Two linked disacharide pentapeptide and tetrapeptide murein units (uncrosslinked, middle of chain) | periplasm | - | dacB [WP_007567477_1] | -
Murein D,D-endopeptidase (murein4px4px4p) (periplasm) | H2O + Three disacharide linked murein units (tetrapeptide crosslinked tetrapeptide (A2pm->D-ala) & tetrapeptide corsslinked tetrapeptide (A2pm->D-ala)) (middle of chain) -> Three disacharide linked murein units (tetrapeptide crosslinked tetrapeptide (A2pm->D-ala), one uncrosslinked tetrapaptide) (middle of chain) | periplasm | - | dacB [WP_007567477_1] | -
Murein lytic transglycosylase (murein4px4p4p) (periplasm) | Three disacharide linked murein units (tetrapeptide crosslinked tetrapeptide (A2pm->D-ala), one uncrosslinked tetrapaptide) (middle of chain) -> N-Acetyl-D-glucosamine(anhydrous)N-Acetylmuramyl-tetrapeptide + Two disacharide linked murein units, tetrapeptide corsslinked tetrapeptide (A2pm->D-ala) (middle of chain) | periplasm | - | ACDG22_RS13160 [WP_007567776_1] or WP_007571522.1 | -
N-Acetyl-D-glucosamine(anhydrous)N-Acetylmuramyl-tetrapeptide amidase (periplasm) | N-Acetyl-D-glucosamine(anhydrous)N-Acetylmuramyl-tetrapeptide + H2O -> L-alanine-D-glutamate-meso-2,6-diaminoheptanedioate-D-alanine + N-Acetyl-D-glucosamine(anhydrous)N-Acetylmuramic acid | periplasm | - | WP_007566821.1 | -
Murein D,D-endopeptidase (murein4px4p) (periplasm) | H2O + Two disacharide linked murein units, tetrapeptide corsslinked tetrapeptide (A2pm->D-ala) (middle of chain) -> Two linked disacharide tetrapeptide murein units (uncrosslinked, middle of chain) | periplasm | - | dacB [WP_007567477_1] | -
Murein lytic transglycosylase (murein4p4p) (periplasm) | Two linked disacharide tetrapeptide murein units (uncrosslinked, middle of chain) -> 2 N-Acetyl-D-glucosamine(anhydrous)N-Acetylmuramyl-tetrapeptide | periplasm | - | ACDG22_RS13160 [WP_007567776_1] or WP_007571522.1 | -
Murein L,D-endopeptidase (murein5px3p) (periplasm) | H2O + Two disacharide linked murein units, pentapeptide corsslinked tripeptide (A2pm->A2pm) (middle of chain) -> Two linked disacharide pentapeptide and tripeptide murein units (uncrosslinked, middle of chain) | periplasm | - | ACDG22_RS05905 [WP_007565267_1] or sppA [WP_007568203_1] or ACDG22_RS11530 [WP_007569669_1] or ACDG22_RS01100 [WP_007569904_1] or WP_007571079.1 or ACDG22_RS16055 [WP_022125533_1] | -
Murein lytic transglycosylase (murein4p3p) (periplasm) | Two linked disacharide tetrapeptide and tripeptide murein units (uncrosslinked, middle of chain) -> N-Acetyl-D-glucosamine(anhydrous)N-Acetylmuramyl-tripeptide + N-Acetyl-D-glucosamine(anhydrous)N-Acetylmuramyl-tetrapeptide | periplasm | - | ACDG22_RS13160 [WP_007567776_1] or WP_007571522.1 | -
N-Acetyl-D-glucosamine(anhydrous)N-Acetylmuramyl-tripeptide amidase (periplasm) | N-Acetyl-D-glucosamine(anhydrous)N-Acetylmuramyl-tripeptide + H2O -> L-alanine-D-glutamate-meso-2,6-diaminoheptanedioate + N-Acetyl-D-glucosamine(anhydrous)N-Acetylmuramic acid | periplasm | - | WP_007566821.1 | -
Murein lytic transglycosylase (murein3p3p) (periplasm) | Two linked disacharide tripeptide murein units (uncrosslinked, middle of chain) -> 2 N-Acetyl-D-glucosamine(anhydrous)N-Acetylmuramyl-tripeptide | periplasm | - | ACDG22_RS13160 [WP_007567776_1] or WP_007571522.1 | -

Subsystem: Murein Recycling